Transport, Vacuolar in Vibrio coralliilyticus
Subsystem of KBase model GCF_000763535.1, a genome-scale metabolic model of Vibrio coralliilyticus. It holds 3 reactions and 11 genes.
The model file names no subsystems; reactions are grouped by the subsystem or pathway that their identifiers have in BiGG, VMH, KEGG or MetaCyc, so a group may be only a fragment of its pathway.

1. H2Ot5 (rxn05319_c0)
   H2O [cytosol] → H2O [extracellular space]

2. GLUt2 (rxn05297_c0)
   L-Glutamate [extracellular space] + H+ [extracellular space] ⇌ L-Glutamate [cytosol] + H+ [cytosol]
   Genes: JV59_RS11645 and JV59_RS09125

3. L-lysine transport out via proton antiport reversible (rxn05305_c0)
   L-Lysine [cytosol] + H+ [extracellular space] ⇌ L-Lysine [extracellular space] + H+ [cytosol]
   Genes: JV59_RS23205 and JV59_RS18550 and JV59_RS20625 and JV59_RS07440 and JV59_RS17495 and JV59_RS16315 and JV59_RS21545 and JV59_RS20695 and JV59_RS18660